One subsystem of AGORA2 Bacillus cereus Rock4 18, a genome-scale metabolic model of Bacillus cereus Rock4 18, version 2.01: 3 reactions and 5 genes.

- D-Glycero-D-manno-heptose 1,7-bisphosphate + H2O => D-Glycero-D-manno-heptose 1-phosphate + phosphate in the cytosol. D-glycero-D-manno-heptose 1,7-bisphosphate phosphatase (EC 3.1.3.82, 3.1.3.83), encoded by BCERE0024_RS09580.
- CTP + 3-Deoxy-D-manno-2-octulosonate => CMP-3-deoxy-D-manno-octulosonate + Diphosphate in the cytosol. 3-deoxy-manno-octulosonate cytidylyltransferase (EC 2.7.7.38), encoded by BCERE0024_RS27170 or (WP_000813595.1 or BCERE0024_RS17585).
- dTDP-4-dehydro-6-deoxy-L-mannose(2-) + H+ + NADPH <=> dTDP-L-rhamnose + NADP+ in the cytosol. dTDP-4-dehydrorhamnose reductase, reversible (EC 1.1.1.133), encoded by BCERE0024_RS04530 or BCERE0024_RS04530.

Genes: BCERE0024_RS09580, BCERE0024_RS27170, WP_000813595.1, BCERE0024_RS17585, BCERE0024_RS04530

Subsystem: Lipopolysaccharide biosynthesis